Pathway: Other glycan degradation - Vibrio sp. D3
KEGG pathway vii00511
Organism: Vibrio sp. D3 (Prokaryotes > Bacteria > other Gammaproteobacteria > Vibrio)
Genes are placed on KEGG's reference pathway by orthology. The organism may not use every step.
Only part of this genome's gene assignments is listed here.
Class: Metabolism > Glycan biosynthesis and metabolism

Genes
* ebgA (ACHFJ9_19425): evolved beta-galactosidase subunit alpha [K12111; EC 3.2.1.23]
